One subsystem of SRR9222112.asm1 (Gibbons-Lab/2021_microbiome_course_data), a genome-scale metabolic model of an organism or community that the file does not name: 12 reactions and 14 genes.
The model file names no subsystems; reactions are grouped by the subsystem or pathway that their identifiers have in BiGG, VMH, KEGG or MetaCyc, so a group may be only a fragment of its pathway.

1. L-arginine transport via ABC system, EC 3.6.3.21
   L-Arginine [extracellular space] + ATP [cytosol] + H2O [cytosol] → ADP [cytosol] + L-Arginine [cytosol] + H+ [cytosol] + Phosphate [cytosol]
   Genes: k79_122_35 or k79_153_10 or k79_54_9 or k79_8_6 or (k79_54_9 and k79_8_6) or (k79_54_8 and k79_54_9 and k79_8_6)

2. L-asparagine transport via ABC system
   L-Asparagine [extracellular space] + ATP [cytosol] + H2O [cytosol] → ADP [cytosol] + L-Asparagine [cytosol] + H+ [cytosol] + Phosphate [cytosol]
   Genes: k79_122_35 or k79_153_10 or k79_54_9 or k79_8_6

3. Glycine transport via ABC system
   ATP [cytosol] + Glycine [extracellular space] + H2O [cytosol] → ADP [cytosol] + Glycine [cytosol] + H+ [cytosol] + Phosphate [cytosol]
   Genes: k79_122_35 or k79_153_10 or k79_54_9 or k79_8_6

4. L-lysine transport via ABC system, EC 3.6.3.21
   ATP [cytosol] + H2O [cytosol] + L-Lysine [extracellular space] → ADP [cytosol] + H+ [cytosol] + L-Lysine [cytosol] + Phosphate [cytosol]
   Genes: k79_122_35 or k79_150_17 or k79_153_10 or k79_54_9 or k79_8_6

5. NAabc
   ATP [cytosol] + H2O [cytosol] + Sodium [extracellular space] → ADP [cytosol] + H+ [cytosol] + Sodium [cytosol] + Phosphate [cytosol]
   Genes: k79_124_33

6. NO3abc
   ATP [cytosol] + H2O [cytosol] + Nitrate [extracellular space] → ADP [cytosol] + H+ [cytosol] + Nitrate [cytosol] + Phosphate [cytosol]
   Genes: k79_120_20 or k79_30_134 or k79_44_89 or (k79_30_134 and k79_30_135)

7. PHEabc
   ATP [cytosol] + H2O [cytosol] + L-Phenylalanine [extracellular space] → ADP [cytosol] + H+ [cytosol] + L-Phenylalanine [cytosol] + Phosphate [cytosol]
   Genes: k79_122_35 or k79_153_10 or k79_54_9 or k79_8_6

8. Raffinose transport via ABC system (import)
   ATP [cytosol] + H2O [cytosol] + Raffinose [extracellular space] → ADP [cytosol] + H+ [cytosol] + Phosphate [cytosol] + Raffinose [cytosol]
   Genes: k79_27_1 and k79_27_2

9. L-serine transport via ABC system
   ATP [cytosol] + H2O [cytosol] + L-Serine [extracellular space] → ADP [cytosol] + H+ [cytosol] + Phosphate [cytosol] + L-Serine [cytosol]
   Genes: k79_122_35 or k79_153_10 or k79_54_9 or k79_8_6

10. L-threonine transport via ABC system
   ATP [cytosol] + H2O [cytosol] + L-Threonine [extracellular space] → ADP [cytosol] + H+ [cytosol] + Phosphate [cytosol] + L-Threonine [cytosol]
   Genes: k79_122_35 or k79_153_10 or k79_54_9 or k79_8_6 or (k79_120_26 and k79_124_33)

11. TRPabc
   ATP [cytosol] + H2O [cytosol] + L-Tryptophan [extracellular space] → ADP [cytosol] + H+ [cytosol] + Phosphate [cytosol] + L-Tryptophan [cytosol]
   Genes: k79_122_35 or k79_153_10 or k79_54_9 or k79_8_6

12. TYRabc
   ATP [cytosol] + H2O [cytosol] + L-Tyrosine [extracellular space] → ADP [cytosol] + H+ [cytosol] + Phosphate [cytosol] + L-Tyrosine [cytosol]
   Genes: k79_122_35 or k79_153_10 or k79_54_9 or k79_8_6

Subsystem: ATP-driven transport